Cardiolipin Biosynthesis CL(10:0/15:1(9Z)/20:1(11Z)/25:1(9Z)) (PW005130)

Organism: Saccharomyces cerevisiae S288C
Source: YMDB

Reactions of these enzymes among the pathway's metabolites
1. PA(10:0/15:1(9Z)) + Hydrogen Ion + Cytidine triphosphate => Pyrophosphate + CDP-DG(10:0/15:1(9Z)); enzyme: Phosphatidate cytidylyltransferase (CDS1), Phosphatidate cytidylyltransferase, mitochondrial (TAM41)
2. CDP-DG(10:0/15:1(9Z)) + Glycerol 3-phosphate => PGP(16:0/16:0) + Hydrogen Ion + Cytidine monophosphate; enzyme: CDP-diacylglycerol--glycerol-3-phosphate 3-phosphatidyltransferase (PGS1)
3. PGP(16:0/16:0) + water => phosphate + PG(16:0/16:0); enzyme: Phosphatidylglycerophosphatase GEP4, mitochondrial (GEP4)
4. PG(16:0/16:0) + CDP-DG(20:1(11Z)/25:1(9Z)) => Cytidine monophosphate + Hydrogen Ion + CL(10:0/15:1(9Z)/20:1(11Z)/25:1(9Z)); enzyme: Cardiolipin synthase (CRD1)
5. CL(10:0/15:1(9Z)/20:1(11Z)/25:1(9Z)) => 1-MLCL(0:0/16:0/16:0/16:0); enzyme: Cld1p (N1P9W4)
6. 2-MLCL(10:0/15:1(9Z)/20:1(11Z)/0:0) => CL(10:0/15:1(9Z)/20:1(11Z)/25:1(9Z)); enzyme: Taz1p (N1NWI7)

Proteins
Probable 1-acyl-sn-glycerol-3-phosphate acyltransferase (SLC1, YDL052C, P33333); Glycerol-3-phosphate O-acyltransferase 1 (GPT1, YBL011W, P32784); Glycerol-3-phosphate O-acyltransferase 2 (GPT2, YKR067W, P36148); Lysophospholipid acyltransferase (ALE1, YOR175C, Q08548); CDP-diacylglycerol--glycerol-3-phosphate 3-phosphatidyltransferase (PGS1, YCL004W, P25578); Phosphatidate cytidylyltransferase (CDS1, YBR029C, P38221); Cardiolipin synthase (CRD1, YDL142C, Q07560); Lipase 5 (TGL5, YOR081C, Q12043); Lipase 4 (TGL4, YKR089C, P36165); Phosphatidylglycerophosphatase GEP4, mitochondrial (GEP4, YHR100C, P38812); Taz1p (N1NWI7); Cld1p (N1P9W4); Mitochondrial distribution and morphology protein 35 (MDM35, YKL053C-A, O60200); Mitochondrial distribution and morphology protein 10 (MDM10, YAL010C, P18409); Maintenance of mitochondrial morphology protein 1 (MMM1, YLL006W, P41800); Mitochondrial distribution and morphology protein 34 (MDM34, YGL219C, P53083); Phosphatidate cytidylyltransferase, mitochondrial (TAM41, YGR046W, P53230); Protein UPS1, mitochondrial (UPS1, YLR193C, Q05776); Lysophosphatidic acid:oleoyl-CoA acyltransferase 1 (LOA1, YPR139C, Q06508); Mitochondrial distribution and morphology protein 12 (MDM12, YOL009C, Q92328)

Metabolites
Coenzyme A; Glycerol 3-phosphate; Pyrophosphate; LPA(16:0/0:0); Cytidine triphosphate; Palmityl-CoA; Dihydroxyacetone phosphate; Cytidine monophosphate; NADPH; NADP; hexadec-2-enoyl-CoA; palmitoyl-CoA; hydron; water; phosphate; PA(16:0/16:1(9Z)); CL(10:0/15:1(9Z)/20:1(11Z)/25:1(9Z)); 1-MLCL(0:0/16:0/16:0/16:0); 2-MLCL(10:0/15:1(9Z)/20:1(11Z)/0:0); CDP-DG(10:0/15:1(9Z)); CDP-DG(20:1(11Z)/25:1(9Z)); PA(10:0/15:1(9Z)); PGP(16:0/16:0); PG(16:0/16:0); Glycerone phosphate